A KEGG organism pathway
Organism: Burkholderia thailandensis E444 (Prokaryotes > Bacteria > Betaproteobacteria > Burkholderia)
Genes are placed on KEGG's reference pathway by orthology. The organism may not use every step.

Reaction sequence 1 (genes listed for only part of it)
Step 1: L-Aspartate => 4-Phospho-L-aspartate. ATP + L-Aspartate <=> ADP + 4-Phospho-L-aspartate (R00480, EC 2.7.2.4). Catalysed by aspartate kinase: BTJ_389.
Step 2: 4-Phospho-L-aspartate => L-Aspartate 4-semialdehyde. L-Aspartate 4-semialdehyde + Orthophosphate + NADP+ <=> 4-Phospho-L-aspartate + NADPH + H+ (R02291, EC 1.2.1.11). Catalysed by aspartate-semialdehyde dehydrogenase: asd (BTJ_4999).
Step 3: L-Aspartate 4-semialdehyde <=> L-Homoserine. L-Homoserine + NAD+ <=> L-Aspartate 4-semialdehyde + NADH + H+ (R01773, EC 1.1.1.3). Catalysed by homoserine dehydrogenase: BTJ_636. Alternatively: L-Homoserine + NADP+ <=> L-Aspartate 4-semialdehyde + NADPH + H+ (R01775, EC 1.1.1.3). Catalysed by homoserine dehydrogenase: BTJ_636.
Step 4: L-Homoserine <=> O-Succinyl-L-homoserine. Succinyl-CoA + L-Homoserine <=> CoA + O-Succinyl-L-homoserine (R01777, EC 2.3.1.46). Catalysed by homoserine O-acetyltransferase/O-succinyltransferase: metX (BTJ_2302).
Step 5: O-Succinyl-L-homoserine => L-Cystathionine. Reaction R03260. No gene is listed for this step.
Step 6: From the product of step 3: L-Homoserine => O-Phospho-L-homoserine. Reaction R01771. No gene is listed for this step.
Step 7: O-Phospho-L-homoserine => L-Cystathionine. Reaction R13363. No gene is listed for this step.
Step 8: L-Cystathionine => L-Homocysteine. L-Cystathionine + H2O <=> L-Homocysteine + Ammonia + Pyruvate (R01286, EC 4.4.1.13). Catalysed by cysteine-S-conjugate beta-lyase: metC (BTJ_699).
Step 9: L-Homocysteine => L-Methionine. 5-Methyltetrahydrofolate + L-Homocysteine <=> Tetrahydrofolate + L-Methionine (R00946, EC 2.1.1.13). Catalysed by 5-methyltetrahydrofolate--homocysteine methyltransferase: BTJ_2106, metH (BTJ_2107). Alternatively: 5-Methyltetrahydropteroyltri-L-glutamate + L-Homocysteine <=> Tetrahydropteroyltri-L-glutamate + L-Methionine (R04405, EC 2.1.1.14). Catalysed by 5-methyltetrahydropteroyltriglutamate--homocysteine methyltransferase: metE (BTJ_3372).

Reaction sequence 2 (genes listed for only part of it)
Step 1: L-Methionine => S-Adenosyl-L-methionine. Orthophosphate + Diphosphate + S-Adenosyl-L-methionine <=> ATP + L-Methionine + H2O (R00177, EC 2.5.1.6). Catalysed by S-adenosylmethionine synthetase: metK (BTJ_2286).
Step 2: S-Adenosyl-L-methionine => S-Adenosyl-L-homocysteine. S-Adenosyl-L-methionine + DNA cytosine <=> S-Adenosyl-L-homocysteine + 5-Methylcytosine in DNA (R04858, EC 2.1.1.37). Catalysed by DNA (cytosine-5)-methyltransferase 1: dcm (BTJ_1826).
Step 3: S-Adenosyl-L-homocysteine => L-Homocysteine. S-Adenosyl-L-homocysteine + H2O <=> Adenosine + L-Homocysteine (R00192, EC 3.13.2.1). Catalysed by adenosylhomocysteinase: ahcY (BTJ_2589).
Step 4: L-Serine + L-Homocysteine => L-Cystathionine. Reaction R01290. No gene is listed for this step.

Further reactions
* S-Adenosylmethioninamine => 5'-Methylthioadenosine. S-Adenosylmethioninamine + Putrescine <=> 5'-Methylthioadenosine + Spermidine (R01920, EC 2.5.1.16). Catalysed by spermidine synthase: BTJ_2958, BTJ_5524.
* 5'-Methylthioadenosine => 5-Methylthio-D-ribose. 5'-Methylthioadenosine + H2O <=> Adenine + 5-Methylthio-D-ribose (R01401, EC 3.2.2.9). Catalysed by adenosylhomocysteine nucleosidase: mtnN (BTJ_1059).
* 5'-Methylthioadenosine => S-Methyl-5-thio-D-ribose 1-phosphate. 5'-Methylthioadenosine + Orthophosphate <=> Adenine + S-Methyl-5-thio-D-ribose 1-phosphate (R01402, EC 2.4.2.28). Catalysed by purine-nucleoside/S-methyl-5'-thioadenosine phosphorylase / adenosine deaminase: BTJ_690.
* 4-Methylthio-2-oxobutanoic acid => L-Methionine. 4-Methylthio-2-oxobutanoic acid + L-Glutamate <=> L-Methionine + 2-Oxoglutarate (R07396, EC 2.6.1.57). Catalysed by aromatic-amino-acid transaminase: tyrB (BTJ_3505), BTJ_3967, tyrB (BTJ_4223).
* S-Adenosyl-L-homocysteine => S-Ribosyl-L-homocysteine. S-Adenosyl-L-homocysteine + H2O <=> S-Ribosyl-L-homocysteine + Adenine (R00194, EC 3.2.2.9). Catalysed by adenosylhomocysteine nucleosidase: mtnN.
* L-Serine <=> O-Acetyl-L-serine. L-Serine + Acetyl-CoA <=> O-Acetyl-L-serine + CoA (R00586, EC 2.3.1.30). Catalysed by serine O-acetyltransferase: BTJ_4362, cysE (BTJ_380).
* L-Methionine => Methanethiol. L-Methionine + H2O <=> Methanethiol + Ammonia + 2-Oxobutanoate (R00654, EC 4.4.1.11). Catalysed by methionine-gamma-lyase: BTJ_3403.
* Methanethiol => L-Methionine. O-Acetyl-L-homoserine + Methanethiol <=> L-Methionine + Acetate (R00651, EC 2.5.1.49). Catalysed by O-acetylhomoserine (thiol)-lyase: BTJ_4138.
* S-Adenosyl-L-methionine => N-Acyl-L-homoserine lactone + 5'-Methylthioadenosine. Acyl-[acyl-carrier protein] + S-Adenosyl-L-methionine <=> Acyl-carrier protein + 5'-Methylthioadenosine + N-Acyl-L-homoserine lactone (R08940, EC 2.3.1.184). Catalysed by acyl homoserine lactone synthase: BTJ_3431, BTJ_5495; acyl homoserine lactone synthase: BTJ_5122.
* L-Homoserine => O-Acetyl-L-homoserine. Acetyl-CoA + L-Homoserine <=> CoA + O-Acetyl-L-homoserine (R01776, EC 2.3.1.31). Catalysed by homoserine O-acetyltransferase/O-succinyltransferase: metX.
* O-Acetyl-L-homoserine => L-Homocysteine. O-Acetyl-L-homoserine + Hydrogen sulfide <=> L-Homocysteine + Acetate (R01287, EC 2.5.1.49). Catalysed by O-acetylhomoserine (thiol)-lyase: BTJ_4138.
* O-Acetyl-L-homoserine => L-Homocysteine. O-Acetyl-L-homoserine + Thiosulfate + Thioredoxin + H+ <=> L-Homocysteine + Sulfite + Thioredoxin disulfide + Acetate (R02026). Catalysed by O-acetylhomoserine (thiol)-lyase: BTJ_4138.
* 2-Oxobutanoate <=> (S)-2-Aminobutanoate. (S)-2-Aminobutanoate + 2-Oxoglutarate <=> 2-Oxobutanoate + L-Glutamate (R10991, EC 2.6.1.42). Catalysed by branched-chain amino acid aminotransferase: ilvE (BTJ_1766), ilvE (BTJ_4893).
* (S)-2-Aminobutanoate => gamma-L-Glutamyl-L-2-aminobutyrate. ATP + L-Glutamate + (S)-2-Aminobutanoate <=> ADP + Orthophosphate + gamma-L-Glutamyl-L-2-aminobutyrate (R10993, EC 6.3.2.2). Catalysed by glutamate---cysteine ligase: gshA (BTJ_2056), gshA (BTJ_2340).
* gamma-L-Glutamyl-L-2-aminobutyrate => Ophthalmate. ATP + gamma-L-Glutamyl-L-2-aminobutyrate + Glycine <=> ADP + Orthophosphate + Ophthalmate (R10994, EC 6.3.2.3). Catalysed by glutathione synthase: gshB (BTJ_2055).
* O-Succinyl-L-homoserine => L-Homocysteine. O-Succinyl-L-homoserine + Hydrogen sulfide <=> L-Homocysteine + Succinate (R01288, EC 2.5.1.-). Catalysed by O-succinylhomoserine sulfhydrylase: metZ (BTJ_5011).
* L-Cysteine <=> Pyruvate. L-Cysteine + H2O <=> Hydrogen sulfide + Pyruvate + Ammonia (R00782, EC 4.4.1.13). Catalysed by cysteine-S-conjugate beta-lyase: metC.
* Mercaptopyruvate => Pyruvate. Mercaptopyruvate + Thioredoxin <=> Hydrogen sulfide + Pyruvate + Thioredoxin disulfide (R03105, EC 2.8.1.2). Catalysed by thiosulfate/3-mercaptopyruvate sulfurtransferase: BTJ_4936.
* L-Cysteine <=> D-Cysteine (R00903, EC 5.1.1.10). Catalysed by amino-acid racemase: BTJ_5422.
* D-Cysteine => Pyruvate. D-Cysteine + H2O <=> Hydrogen sulfide + Ammonia + Pyruvate (R01874, EC 4.4.1.15). Catalysed by D-cysteine desulfhydrase: BTJ_5484.
* L-Cystine => Thiocysteine. L-Cystine + H2O <=> Pyruvate + Ammonia + Thiocysteine (R02408, EC 4.4.1.13). Catalysed by cysteine-S-conjugate beta-lyase: metC.
* L-Serine => Dehydroalanine. L-Serine <=> Dehydroalanine + H2O (R00590, EC 4.3.1.17). Catalysed by L-serine dehydratase: BTJ_2512, BTJ_5325.
* O-Phospho-L-serine <=> 3-Phosphonooxypyruvate. O-Phospho-L-serine + 2-Oxoglutarate <=> 3-Phosphonooxypyruvate + L-Glutamate (R04173, EC 2.6.1.52). Catalysed by phosphoserine aminotransferase: serC (BTJ_410), serC (BTJ_30).
* 3-Phosphonooxypyruvate <=> 3-Phospho-D-glycerate. 3-Phospho-D-glycerate + NAD+ <=> 3-Phosphonooxypyruvate + NADH + H+ (R01513, EC 1.1.1.95). Catalysed by D-3-phosphoglycerate dehydrogenase / 2-oxoglutarate reductase: BTJ_5315, BTJ_1300, BTJ_2528.
* 1-Aminocyclopropane-1-carboxylate => 2-Oxobutanoate. 1-Aminocyclopropane-1-carboxylate + H2O <=> 2-Oxobutanoate + Ammonia (R00997, EC 3.5.99.7). Catalysed by 1-aminocyclopropane-1-carboxylate deaminase: BTJ_5371.
* O-Acetyl-L-serine => S-Sulfo-L-cysteine. O-Acetyl-L-serine + Thiosulfate <=> S-Sulfo-L-cysteine + Acetate (R03132, EC 2.5.1.144). Catalysed by S-sulfo-L-cysteine synthase (O-acetyl-L-serine-dependent): cysM (BTJ_42).
* L-Methionine S-oxide => L-Methionine. L-Methionine + Thioredoxin disulfide + H2O <=> L-Methionine S-oxide + Thioredoxin (R02025, EC 1.8.4.14). Catalysed by L-methionine (R)-S-oxide reductase: BTJ_143.
* (2R)-3-Sulfolactate <=> 3-Sulfopyruvate. (2R)-3-Sulfolactate + NAD+ <=> 3-Sulfopyruvate + NADH + H+ (R07136, EC 1.1.1.37). Catalysed by malate dehydrogenase: mdh (BTJ_3528), mdh (BTJ_4982).

This pathway is Cysteine and methionine metabolism - Burkholderia thailandensis E444.
KEGG pathway btj00270
Class: Metabolism > Amino acid metabolism
